TCA cycle I (prokaryotic) in Pyramidobacter piscolens W5455
Subsystem of Generated by homology with MetaCyc database (JunGeng/Microbiota-D3), a genome-scale metabolic model of Pyramidobacter piscolens W5455. It holds 3 reactions and 3 genes.

1. fumarase;fumarate hydratase;fumarase C;fumarase A;fumarase B (FUMHYDR-RXN), EC 4.2.1.2
   (S)-malate <=> fumarate + H2O  (system)
   Genes: WP_009164555.1

2. 2-ketoglutarate dehydrogenase;dihydrolipoamide dehydrogenase;2-oxoglutarate dehydrogenase (2OXOGLUTARATEDEH-RXN)
   2-oxoglutarate + CoA + NAD+ => CO2 + NADH + succinyl-CoA  (system)
   Genes: WP_009164422.1

3. succinate dehydrogenase (quinone) (RXN-14971), EC 1.3.5.1
   ETR-Quinones + succinate => ETR-Quinols + fumarate  (system)
   Genes: WP_009166219.1